Cardiolipin Biosynthesis CL(i-12:0/i-20:0/i-22:0/i-22:0) (SMP0053951, PW054859)

Organism: Homo sapiens
Category: Disease

Reactions and transport
1. NADH + Dihydroxyacetone phosphate + Hydrogen Ion => NAD + Glycerol 3-phosphate; enzyme: Glycerol-3-phosphate dehydrogenase [NAD(+)], cytoplasmic (GPD1)
2. Isododecanoyl-CoA + Glycerol 3-phosphate => Coenzyme A + LPA(i-12:0/0:0); enzyme: Glycerol-3-phosphate acyltransferase 1, mitochondrial (GPAM)
3. LPA(i-12:0/0:0) + Isoeicosanoyl-CoA => Coenzyme A + PA(i-12:0/i-20:0); enzyme: 1-acyl-sn-glycerol-3-phosphate acyltransferase epsilon (AGPAT5)
4. Cytidine triphosphate + PA(i-12:0/i-20:0) => CDP-DG(i-12:0/i-20:0) + Pyrophosphate; enzyme: Phosphatidate cytidylyltransferase 2 (CDS2); EC 2.7.7.41
5. CDP-DG(i-12:0/i-20:0) + Glycerol 3-phosphate => Cytidine monophosphate + PGP(i-12:0/i-20:0); enzyme: CDP-diacylglycerol--glycerol-3-phosphate 3-phosphatidyltransferase, mitochondrial (PGS1); EC 2.7.8.5
6. Water + PGP(i-12:0/i-20:0) => Phosphate + PG(i-12:0/i-20:0); enzyme: Phosphatidylglycerophosphatase and protein-tyrosine phosphatase 1 (PTPMT1)
7. PG(i-12:0/i-20:0) + CDP-DG(i-22:0/i-22:0) => CL(i-12:0/i-20:0/i-22:0/i-22:0) + Cytidine monophosphate; enzyme: Cardiolipin synthase (CRLS1)

Linked pathways
Glycolysis via Dihydroxyacetone phosphate

Proteins
Phosphatidate cytidylyltransferase 2 (CDS2, O95674); Cardiolipin synthase (CRLS1, Q9UJA2); CDP-diacylglycerol--glycerol-3-phosphate 3-phosphatidyltransferase, mitochondrial (PGS1, Q32NB8); Glycerol-3-phosphate acyltransferase 1, mitochondrial (GPAM, Q9HCL2); Glycerol-3-phosphate dehydrogenase [NAD(+)], cytoplasmic (GPD1, P21695); Phosphatidylglycerophosphatase and protein-tyrosine phosphatase 1 (PTPMT1, Q8WUK0); 1-acyl-sn-glycerol-3-phosphate acyltransferase epsilon (AGPAT5, Q9NUQ2)

Metabolites
CDP-DG(i-12:0/i-20:0); CDP-DG(i-22:0/i-22:0); CL(i-12:0/i-20:0/i-22:0/i-22:0); Coenzyme A; Cytidine monophosphate; Cytidine triphosphate; Dihydroxyacetone phosphate; Glycerol 3-phosphate; Hydrogen Ion; Isododecanoyl-CoA; Isoeicosanoyl-CoA; LPA(i-12:0/0:0); NAD; NADH; PA(i-12:0/i-20:0); PG(i-12:0/i-20:0); PGP(i-12:0/i-20:0); Phosphate; Pyrophosphate; Water

Description
Cardiolipin (CL) is an important component of the inner mitochondrial membrane where it constitutes about 20% of the total lipid composition. It is essential for the optimal function of numerous enzymes that are involved in mitochondrial energy metabolism. (Wikipedia) Cardiolipin biosynthesis occurs mainly in the mitochondria, but there also exists an alternative synthesis route for CDP-diacylglycerol that takes place in the endoplasmic reticulum. This second route may supplement this pathway. All membrane-localized enzymes are coloured dark green in the image. First, dihydroxyacetone phosphate (or glycerone phosphate) from glycolysis is used by the cytosolic enzyme glycerol-3-phosphate dehydrogenase [NAD(+)] to synthesize sn-glycerol 3-phosphate. Second, the mitochondrial outer membrane enzyme glycerol-3-phosphate acyltransferase esterifies an acyl-group to the sn-1 position of sn-glycerol 3-phosphate to form 1-acyl-sn-glycerol 3-phosphate (lysophosphatidic acid or LPA). Third, the enzyme 1-acyl-sn-glycerol-3-phosphate acyltransferase converts LPA into phosphatidic acid (PA or 1,2-diacyl-sn-glycerol 3-phosphate) by esterifying an acyl-group to the sn-2 position of the glycerol backbone. PA is then transferred to the inner mitochondrial membrane to continue cardiolipin synthesis. Fourth, magnesium-dependent phosphatidate cytidylyltransferase catalyzes the conversion of PA into CDP-diacylglycerol. Fifth, CDP-diacylglycerol--glycerol-3-phosphate 3-phosphatidyltransferase synthesizes phosphatidylglycerophosphate (PGP). Sixth, phosphatidylglycerophosphatase and protein-tyrosine phosphatase dephosphorylates PGP to form phosphatidylglycerol (PG). Last, cardiolipin synthase catalyzes the synthesis of cardiolipin by transferring a phosphatidyl group from a second CDP-diacylglycerol to PG. It requires a divalent metal cation cofactor. Newly synthesized cardiolipins undergo remodeling, a process carried out by the enzyme tafazzin. A mutated tafazzin gene disrupts this post-synthetic remodeling and causes Barth syndrome (BTHS), an X-linked human disease (PMID: 16973164). BTHS patients seem to lack acyl specificity and consequently, many potential cardiolipin species can exist (PMID: 16226238).

References
PMID 16678169, PMID 21173190, PMID 22409430, PMID 18238778, PMID 16460752, PMID 24549054, PMID 7772607, PMID 14702039, PMID 17974005